Path2Models BMID000000141722: Thiamine metabolism
Organism: Anaerococcus prevotii (strain ATCC 9321 / DSM 20548 / JCM 6508 / PC1)
13 reactions and 13 genes.
The model assigns no subsystems; reactions are grouped by the KEGG pathway of their KEGG reaction, so a group may be only a fragment of its pathway. Arrows are two-way because the pipeline did not curate directions.

1. ATP:thiamine-diphosphate phosphotransferase, EC 2.7.4.15, 2.7.6.2
   Thiamin triphosphate + ADP ⇌ ATP + Thiamine diphosphate  (intracellular)
   Genes: Apre_0410

2. ATP:thiamine diphosphotransferase, EC 2.7.6.2
   H(+) + AMP + Thiamine diphosphate ⇌ ATP + Thiamine  (intracellular)
   Genes: Apre_0410

3. Thiamin-triphosphate phosphohydrolase, EC 3.6.1.28
   Thiamin triphosphate + H2O ⇌ H(+) + Thiamine diphosphate + phosphate  (intracellular)
   Genes: Apre_0410

4. ATP:thiamin-phosphate phosphotransferase, EC 2.7.4.16
   ATP + thiamine(1+) monophosphate(2-) ⇌ ADP + Thiamine diphosphate  (intracellular)

5. L-cysteine:[ThiI] sulfurtransferase, EC 2.8.1.7
   L-cysteine zwitterion + [Enzyme]-cysteine ⇌ L-alanine zwitterion + [Enzyme]-S-sulfanylcysteine  (intracellular)
   Genes: Apre_0565 or Apre_0924 or Apre_1637

6. R07461
   [Enzyme]-S-sulfanylcysteine + C15813 ⇌ C15814  (intracellular)
   Genes: Apre_0925

7. ATP:4-methyl-5-(2-hydroxyethyl)-thiazole 2-phosphotransferase, EC 2.7.1.50
   H(+) + ADP + 4-methyl-5-(2-phosphonatooxyethyl)thiazole(2-) ⇌ ATP + 5-(2-hydroxyethyl)-4-methylthiazole  (intracellular)
   Genes: Apre_1629 or MetaCyc_GI6D_1694_MONOMER

8. ATP:4-amino-2-methyl-5-phosphomethylpyrimidine phosphotransferase, EC 2.7.4.7
   2-Methyl-4-amino-5-hydroxymethylpyrimidine diphosphate + ADP ⇌ ATP + 4-amino-2-methyl-5-phosphonatomethylpyrimidine(2-)  (intracellular)
   Genes: Apre_1397 or MetaCyc_GI6D_1461_MONOMER

9. ATP:4-amino-5-hydroxymethyl-2-methylpyrimidine 5-phosphotransferase, EC 2.7.1.49
   H(+) + ADP + 4-amino-2-methyl-5-phosphonatomethylpyrimidine(2-) ⇌ ATP + 4-amino-5-hydroxymethyl-2-methylpyrimidine  (intracellular)
   Genes: Apre_1397 or MetaCyc_GI6D_1461_MONOMER

10. R03472
   4-amino-5-hydroxymethyl-2-methylpyrimidine ⇌ 5-amino-1-(5-phosphonato-D-ribosyl)imidazol-3-ium  (intracellular)
   Genes: Apre_1114

11. 2-methyl-4-amino-5-hydroxymethylpyrimidine-diphosphate:4-methyl-5-(2-phosphoethyl)-thiazole 2-methyl-4-aminopyridine-5-methenyltransferase, EC 2.5.1.3
   H(+) + 2-Methyl-4-amino-5-hydroxymethylpyrimidine diphosphate + 4-methyl-5-(2-phosphonatooxyethyl)thiazole(2-) ⇌ diphosphate(3-) + thiamine(1+) monophosphate(2-)  (intracellular)
   Genes: Apre_1628 or MetaCyc_GI6D_1693_MONOMER

12. ATP:[ThiS] adenylyltransferase, EC 2.7.7.73
   diphosphate(3-) + C15813 ⇌ C15810 + ATP  (intracellular)
   Genes: Apre_1633

13. 1-Deoxy-D-xylulose-5-phosphate pyruvate-lyase (carboxylating), EC 2.2.1.7
   H(+) + pyruvate + D-glyceraldehyde 3-phosphate ⇌ CO(2) + 1-deoxy-D-xylulose 5-phosphate(2-)  (intracellular)